A KEGG organism pathway
Organism: Pectobacterium peruviense (Prokaryotes > Bacteria > Enterobacteria > Pectobacterium) (part 1 of 9)
The steps and any description are KEGG's general ones. This genome's genes are matched to them by orthology.

Reaction sequence 1
1) Acetyl-[acyl-carrier protein] + Malonyl-[acyl-carrier protein] <=> Acetoacetyl-[acp]. Acetyl-[acyl-carrier protein] + Malonyl-[acyl-carrier protein] <=> Acetoacetyl-[acp] + CO2 + Acyl-carrier protein (R04355, EC 2.3.1.179, 2.3.1.41). Catalysed by 3-oxoacyl-[acyl-carrier-protein] synthase I: fabB (DUT67_07210); 3-oxoacyl-[acyl-carrier-protein] synthase II: fabF (DUT67_08565).
2) Acetoacetyl-[acp] <=> (3R)-3-Hydroxybutanoyl-[acyl-carrier protein]. (3R)-3-Hydroxybutanoyl-[acyl-carrier protein] + NADP+ <=> Acetoacetyl-[acp] + NADPH + H+ (R04533, EC 1.1.1.100). Catalysed by 3-oxoacyl-[acyl-carrier protein] reductase: fabG (DUT67_08555), DUT67_16215.
3) (3R)-3-Hydroxybutanoyl-[acyl-carrier protein] <=> But-2-enoyl-[acyl-carrier protein]. (3R)-3-Hydroxybutanoyl-[acyl-carrier protein] <=> But-2-enoyl-[acyl-carrier protein] + H2O (R04428, EC 4.2.1.59). Catalysed by 3-hydroxyacyl-[acyl-carrier protein] dehydratase / trans-2-decenoyl-[acyl-carrier protein] isomerase: fabA (DUT67_08285); 3-hydroxyacyl-[acyl-carrier-protein] dehydratase: fabZ (DUT67_17005).
4) But-2-enoyl-[acyl-carrier protein] <=> Butyryl-[acp]. Butyryl-[acp] + NAD+ <=> But-2-enoyl-[acyl-carrier protein] + NADH + H+ (R04429, EC 1.3.1.9). Catalysed by enoyl-[acyl-carrier protein] reductase I: fabI (DUT67_09395). Alternatively: Butyryl-[acp] + NADP+ <=> But-2-enoyl-[acyl-carrier protein] + NADPH + H+ (R04430, EC 1.3.1.10). Catalysed by enoyl-[acyl-carrier protein] reductase I: fabI.
5) Butyryl-[acp] + Malonyl-[acyl-carrier protein] <=> 3-Oxohexanoyl-[acp]. Butyryl-[acp] + Malonyl-[acyl-carrier protein] <=> 3-Oxohexanoyl-[acp] + CO2 + Acyl-carrier protein (R04952, EC 2.3.1.179, 2.3.1.41). Catalysed by 3-oxoacyl-[acyl-carrier-protein] synthase I: fabB; 3-oxoacyl-[acyl-carrier-protein] synthase II: fabF.
6) 3-Oxohexanoyl-[acp] <=> (3R)-3-Hydroxyhexanoyl-[acyl-carrier protein]. (3R)-3-Hydroxyhexanoyl-[acyl-carrier protein] + NADP+ <=> 3-Oxohexanoyl-[acp] + NADPH + H+ (R04953, EC 1.1.1.100). Catalysed by 3-oxoacyl-[acyl-carrier protein] reductase: fabG, DUT67_16215.
7) (3R)-3-Hydroxyhexanoyl-[acyl-carrier protein] <=> trans-Hex-2-enoyl-[acp]. (3R)-3-Hydroxyhexanoyl-[acyl-carrier protein] <=> trans-Hex-2-enoyl-[acp] + H2O (R04954, EC 4.2.1.59). Catalysed by 3-hydroxyacyl-[acyl-carrier protein] dehydratase / trans-2-decenoyl-[acyl-carrier protein] isomerase: fabA; 3-hydroxyacyl-[acyl-carrier-protein] dehydratase: fabZ.
8) trans-Hex-2-enoyl-[acp] <=> Hexanoyl-[acp]. Hexanoyl-[acp] + NAD+ <=> trans-Hex-2-enoyl-[acp] + NADH + H+ (R04955, EC 1.3.1.9). Catalysed by enoyl-[acyl-carrier protein] reductase I: fabI. Alternatively: Hexanoyl-[acp] + NADP+ <=> trans-Hex-2-enoyl-[acp] + NADPH + H+ (R04956, EC 1.3.1.10). Catalysed by enoyl-[acyl-carrier protein] reductase I: fabI.
9) Hexanoyl-[acp] + Malonyl-[acyl-carrier protein] <=> 3-Oxooctanoyl-[acp]. Hexanoyl-[acp] + Malonyl-[acyl-carrier protein] <=> 3-Oxooctanoyl-[acp] + CO2 + Acyl-carrier protein (R04957, EC 2.3.1.179, 2.3.1.41). Catalysed by 3-oxoacyl-[acyl-carrier-protein] synthase I: fabB; 3-oxoacyl-[acyl-carrier-protein] synthase II: fabF.
10) 3-Oxooctanoyl-[acp] <=> (3R)-3-Hydroxyoctanoyl-[acyl-carrier protein]. (3R)-3-Hydroxyoctanoyl-[acyl-carrier protein] + NADP+ <=> 3-Oxooctanoyl-[acp] + NADPH + H+ (R04536, EC 1.1.1.100). Catalysed by 3-oxoacyl-[acyl-carrier protein] reductase: fabG, DUT67_16215.
11) (3R)-3-Hydroxyoctanoyl-[acyl-carrier protein] <=> trans-Oct-2-enoyl-[acp]. (3R)-3-Hydroxyoctanoyl-[acyl-carrier protein] <=> trans-Oct-2-enoyl-[acp] + H2O (R04537, EC 4.2.1.59). Catalysed by 3-hydroxyacyl-[acyl-carrier protein] dehydratase / trans-2-decenoyl-[acyl-carrier protein] isomerase: fabA; 3-hydroxyacyl-[acyl-carrier-protein] dehydratase: fabZ.
12) trans-Oct-2-enoyl-[acp] <=> Octanoyl-[acp]. Octanoyl-[acp] + NAD+ <=> trans-Oct-2-enoyl-[acp] + NADH + H+ (R04958, EC 1.3.1.9). Catalysed by enoyl-[acyl-carrier protein] reductase I: fabI. Alternatively: Octanoyl-[acp] + NADP+ <=> trans-Oct-2-enoyl-[acp] + NADPH + H+ (R04959, EC 1.3.1.10). Catalysed by enoyl-[acyl-carrier protein] reductase I: fabI.
13) Octanoyl-[acp] + Malonyl-[acyl-carrier protein] <=> 3-Oxodecanoyl-[acp]. Octanoyl-[acp] + Malonyl-[acyl-carrier protein] <=> 3-Oxodecanoyl-[acp] + CO2 + Acyl-carrier protein (R04960, EC 2.3.1.179, 2.3.1.41). Catalysed by 3-oxoacyl-[acyl-carrier-protein] synthase I: fabB; 3-oxoacyl-[acyl-carrier-protein] synthase II: fabF.
14) 3-Oxodecanoyl-[acp] <=> (3R)-3-Hydroxydecanoyl-[acyl-carrier protein]. (3R)-3-Hydroxydecanoyl-[acyl-carrier protein] + NADP+ <=> 3-Oxodecanoyl-[acp] + NADPH (R04534, EC 1.1.1.100). Catalysed by 3-oxoacyl-[acyl-carrier protein] reductase: fabG, DUT67_16215.
15) (3R)-3-Hydroxydecanoyl-[acyl-carrier protein] <=> trans-Dec-2-enoyl-[acp]. (3R)-3-Hydroxydecanoyl-[acyl-carrier protein] <=> trans-Dec-2-enoyl-[acp] + H2O (R04535, EC 4.2.1.59). Catalysed by 3-hydroxyacyl-[acyl-carrier protein] dehydratase / trans-2-decenoyl-[acyl-carrier protein] isomerase: fabA; 3-hydroxyacyl-[acyl-carrier-protein] dehydratase: fabZ.
16) trans-Dec-2-enoyl-[acp] <=> Decanoyl-[acp]. Decanoyl-[acp] + NAD+ <=> trans-Dec-2-enoyl-[acp] + NADH + H+ (R04961, EC 1.3.1.9). Catalysed by enoyl-[acyl-carrier protein] reductase I: fabI. Alternatively: Decanoyl-[acp] + NADP+ <=> trans-Dec-2-enoyl-[acp] + NADPH + H+ (R04962, EC 1.3.1.10). Catalysed by enoyl-[acyl-carrier protein] reductase I: fabI.
17) Decanoyl-[acp] + Malonyl-[acyl-carrier protein] <=> 3-Oxododecanoyl-[acp]. Decanoyl-[acp] + Malonyl-[acyl-carrier protein] <=> 3-Oxododecanoyl-[acp] + CO2 + Acyl-carrier protein (R04963, EC 2.3.1.179, 2.3.1.41). Catalysed by 3-oxoacyl-[acyl-carrier-protein] synthase I: fabB; 3-oxoacyl-[acyl-carrier-protein] synthase II: fabF.
18) 3-Oxododecanoyl-[acp] <=> (3R)-3-Hydroxydodecanoyl-[acyl-carrier protein]. (3R)-3-Hydroxydodecanoyl-[acyl-carrier protein] + NADP+ <=> 3-Oxododecanoyl-[acp] + NADPH + H+ (R04964, EC 1.1.1.100). Catalysed by 3-oxoacyl-[acyl-carrier protein] reductase: fabG, DUT67_16215.
19) (3R)-3-Hydroxydodecanoyl-[acyl-carrier protein] <=> trans-Dodec-2-enoyl-[acp]. (3R)-3-Hydroxydodecanoyl-[acyl-carrier protein] <=> trans-Dodec-2-enoyl-[acp] + H2O (R04965, EC 4.2.1.59). Catalysed by 3-hydroxyacyl-[acyl-carrier protein] dehydratase / trans-2-decenoyl-[acyl-carrier protein] isomerase: fabA; 3-hydroxyacyl-[acyl-carrier-protein] dehydratase: fabZ.
20) trans-Dodec-2-enoyl-[acp] <=> Dodecanoyl-[acyl-carrier protein]. Dodecanoyl-[acyl-carrier protein] + NAD+ <=> trans-Dodec-2-enoyl-[acp] + NADH + H+ (R04724, EC 1.3.1.9). Catalysed by enoyl-[acyl-carrier protein] reductase I: fabI. Alternatively: Dodecanoyl-[acyl-carrier protein] + NADP+ <=> trans-Dodec-2-enoyl-[acp] + NADPH + H+ (R04725, EC 1.3.1.10). Catalysed by enoyl-[acyl-carrier protein] reductase I: fabI.
21) Dodecanoyl-[acyl-carrier protein] + Malonyl-[acyl-carrier protein] <=> 3-Oxotetradecanoyl-[acp]. Dodecanoyl-[acyl-carrier protein] + Malonyl-[acyl-carrier protein] <=> 3-Oxotetradecanoyl-[acp] + CO2 + Acyl-carrier protein (R04726, EC 2.3.1.179, 2.3.1.41). Catalysed by 3-oxoacyl-[acyl-carrier-protein] synthase I: fabB; 3-oxoacyl-[acyl-carrier-protein] synthase II: fabF.
22) 3-Oxotetradecanoyl-[acp] <=> (3R)-3-Hydroxytetradecanoyl-[acyl-carrier protein]. (3R)-3-Hydroxytetradecanoyl-[acyl-carrier protein] + NADP+ <=> 3-Oxotetradecanoyl-[acp] + NADPH + H+ (R04566, EC 1.1.1.100). Catalysed by 3-oxoacyl-[acyl-carrier protein] reductase: fabG, DUT67_16215.
23) (3R)-3-Hydroxytetradecanoyl-[acyl-carrier protein] <=> trans-Tetradec-2-enoyl-[acp]. (3R)-3-Hydroxytetradecanoyl-[acyl-carrier protein] <=> trans-Tetradec-2-enoyl-[acp] + H2O (R04568, EC 4.2.1.59). Catalysed by 3-hydroxyacyl-[acyl-carrier protein] dehydratase / trans-2-decenoyl-[acyl-carrier protein] isomerase: fabA; 3-hydroxyacyl-[acyl-carrier-protein] dehydratase: fabZ.
24) trans-Tetradec-2-enoyl-[acp] <=> Tetradecanoyl-[acp]. Tetradecanoyl-[acp] + NAD+ <=> trans-Tetradec-2-enoyl-[acp] + NADH + H+ (R04966, EC 1.3.1.9). Catalysed by enoyl-[acyl-carrier protein] reductase I: fabI. Alternatively: Tetradecanoyl-[acp] + NADP+ <=> trans-Tetradec-2-enoyl-[acp] + NADPH + H+ (R04967, EC 1.3.1.10). Catalysed by enoyl-[acyl-carrier protein] reductase I: fabI.
25) Tetradecanoyl-[acp] + Malonyl-[acyl-carrier protein] <=> 3-Oxohexadecanoyl-[acp]. Tetradecanoyl-[acp] + Malonyl-[acyl-carrier protein] <=> 3-Oxohexadecanoyl-[acp] + CO2 + Acyl-carrier protein (R04968, EC 2.3.1.179, 2.3.1.41). Catalysed by 3-oxoacyl-[acyl-carrier-protein] synthase I: fabB; 3-oxoacyl-[acyl-carrier-protein] synthase II: fabF.
26) 3-Oxohexadecanoyl-[acp] <=> (3R)-3-Hydroxypalmitoyl-[acyl-carrier protein]. (3R)-3-Hydroxypalmitoyl-[acyl-carrier protein] + NADP+ <=> 3-Oxohexadecanoyl-[acp] + NADPH + H+ (R04543, EC 1.1.1.100). Catalysed by 3-oxoacyl-[acyl-carrier protein] reductase: fabG, DUT67_16215.
27) (3R)-3-Hydroxypalmitoyl-[acyl-carrier protein] <=> trans-Hexadec-2-enoyl-[acp]. (3R)-3-Hydroxypalmitoyl-[acyl-carrier protein] <=> trans-Hexadec-2-enoyl-[acp] + H2O (R04544, EC 4.2.1.59). Catalysed by 3-hydroxyacyl-[acyl-carrier protein] dehydratase / trans-2-decenoyl-[acyl-carrier protein] isomerase: fabA; 3-hydroxyacyl-[acyl-carrier-protein] dehydratase: fabZ.
28) trans-Hexadec-2-enoyl-[acp] <=> Hexadecanoyl-[acp]. Hexadecanoyl-[acp] + NAD+ <=> trans-Hexadec-2-enoyl-[acp] + NADH + H+ (R04969, EC 1.3.1.9). Catalysed by enoyl-[acyl-carrier protein] reductase I: fabI. Alternatively: Hexadecanoyl-[acp] + NADP+ <=> trans-Hexadec-2-enoyl-[acp] + NADPH + H+ (R04970, EC 1.3.1.10). Catalysed by enoyl-[acyl-carrier protein] reductase I: fabI.

Reaction sequence 2 (genes listed for only part of it)
1) Palmitoyl-CoA <=> trans-Hexadec-2-enoyl-CoA. Palmitoyl-CoA + FAD <=> trans-Hexadec-2-enoyl-CoA + FADH2 (R01279, EC 1.3.3.6, 1.3.99.-). Catalysed by acyl-CoA oxidase: DUT67_03650; acyl-CoA dehydrogenase: fadE (DUT67_04850).
2) trans-Hexadec-2-enoyl-CoA <=> (S)-3-Hydroxyhexadecanoyl-CoA. (S)-3-Hydroxyhexadecanoyl-CoA <=> trans-Hexadec-2-enoyl-CoA + H2O (R04738, EC 4.2.1.17). Catalysed by 3-hydroxyacyl-CoA dehydrogenase / enoyl-CoA hydratase / 3-hydroxybutyryl-CoA epimerase: fadJ (DUT67_07135); 3-hydroxyacyl-CoA dehydrogenase / enoyl-CoA hydratase / 3-hydroxybutyryl-CoA epimerase / enoyl-CoA isomerase: fadB (DUT67_20985).
3) (S)-3-Hydroxyhexadecanoyl-CoA <=> 3-Oxopalmitoyl-CoA. (S)-3-Hydroxyhexadecanoyl-CoA + NAD+ <=> 3-Oxopalmitoyl-CoA + NADH + H+ (R04737, EC 1.1.1.35). Catalysed by 3-hydroxyacyl-CoA dehydrogenase / enoyl-CoA hydratase / 3-hydroxybutyryl-CoA epimerase: fadJ; 3-hydroxyacyl-CoA dehydrogenase / enoyl-CoA hydratase / 3-hydroxybutyryl-CoA epimerase / enoyl-CoA isomerase: fadB.
4) 3-Oxopalmitoyl-CoA <=> Tetradecanoyl-CoA + Acetyl-CoA. Tetradecanoyl-CoA + Acetyl-CoA <=> CoA + 3-Oxopalmitoyl-CoA (R03991, EC 2.3.1.16). Catalysed by acetyl-CoA acyltransferase: fadI (DUT67_07130), fadA (DUT67_20990).
5) Tetradecanoyl-CoA <=> trans-Tetradec-2-enoyl-CoA. Tetradecanoyl-CoA + FAD <=> trans-Tetradec-2-enoyl-CoA + FADH2 (R03990, EC 1.3.3.6, 1.3.99.-). Catalysed by acyl-CoA oxidase: DUT67_03650; acyl-CoA dehydrogenase: fadE.
6) trans-Tetradec-2-enoyl-CoA <=> (S)-3-Hydroxytetradecanoyl-CoA. (S)-3-Hydroxytetradecanoyl-CoA <=> trans-Tetradec-2-enoyl-CoA + H2O (R04740, EC 4.2.1.17). Catalysed by 3-hydroxyacyl-CoA dehydrogenase / enoyl-CoA hydratase / 3-hydroxybutyryl-CoA epimerase: fadJ; 3-hydroxyacyl-CoA dehydrogenase / enoyl-CoA hydratase / 3-hydroxybutyryl-CoA epimerase / enoyl-CoA isomerase: fadB.
7) (S)-3-Hydroxytetradecanoyl-CoA <=> 3-Oxotetradecanoyl-CoA. (S)-3-Hydroxytetradecanoyl-CoA + NAD+ <=> 3-Oxotetradecanoyl-CoA + NADH (R04739, EC 1.1.1.35). Catalysed by 3-hydroxyacyl-CoA dehydrogenase / enoyl-CoA hydratase / 3-hydroxybutyryl-CoA epimerase: fadJ; 3-hydroxyacyl-CoA dehydrogenase / enoyl-CoA hydratase / 3-hydroxybutyryl-CoA epimerase / enoyl-CoA isomerase: fadB.
8) 3-Oxotetradecanoyl-CoA <=> Lauroyl-CoA + Acetyl-CoA. Lauroyl-CoA + Acetyl-CoA <=> CoA + 3-Oxotetradecanoyl-CoA (R03858, EC 2.3.1.16). Catalysed by acetyl-CoA acyltransferase: fadI, fadA.
9) Lauroyl-CoA <=> 2-trans-Dodecenoyl-CoA. Lauroyl-CoA + FAD <=> 2-trans-Dodecenoyl-CoA + FADH2 (R03857, EC 1.3.3.6, 1.3.99.-). Catalysed by acyl-CoA oxidase: DUT67_03650; acyl-CoA dehydrogenase: fadE.
10) 2-trans-Dodecenoyl-CoA <=> (S)-3-Hydroxydodecanoyl-CoA. (S)-3-Hydroxydodecanoyl-CoA <=> 2-trans-Dodecenoyl-CoA + H2O (R04170, EC 4.2.1.17). Catalysed by 3-hydroxyacyl-CoA dehydrogenase / enoyl-CoA hydratase / 3-hydroxybutyryl-CoA epimerase: fadJ; 3-hydroxyacyl-CoA dehydrogenase / enoyl-CoA hydratase / 3-hydroxybutyryl-CoA epimerase / enoyl-CoA isomerase: fadB.
11) (S)-3-Hydroxydodecanoyl-CoA <=> 3-Oxododecanoyl-CoA. (S)-3-Hydroxydodecanoyl-CoA + NAD+ <=> 3-Oxododecanoyl-CoA + NADH + H+ (R04741, EC 1.1.1.35). Catalysed by 3-hydroxyacyl-CoA dehydrogenase / enoyl-CoA hydratase / 3-hydroxybutyryl-CoA epimerase: fadJ; 3-hydroxyacyl-CoA dehydrogenase / enoyl-CoA hydratase / 3-hydroxybutyryl-CoA epimerase / enoyl-CoA isomerase: fadB.
12) 3-Oxododecanoyl-CoA <=> Decanoyl-CoA + Acetyl-CoA. Decanoyl-CoA + Acetyl-CoA <=> CoA + 3-Oxododecanoyl-CoA (R04742, EC 2.3.1.16). Catalysed by acetyl-CoA acyltransferase: fadI, fadA.
13) Decanoyl-CoA <=> trans-Dec-2-enoyl-CoA. Decanoyl-CoA + FAD <=> trans-Dec-2-enoyl-CoA + FADH2 (R04754, EC 1.3.3.6, 1.3.99.-). Catalysed by acyl-CoA oxidase: DUT67_03650; acyl-CoA dehydrogenase: fadE.
14) trans-Dec-2-enoyl-CoA <=> (S)-Hydroxydecanoyl-CoA. (S)-Hydroxydecanoyl-CoA <=> trans-Dec-2-enoyl-CoA + H2O (R04744, EC 4.2.1.17). Catalysed by 3-hydroxyacyl-CoA dehydrogenase / enoyl-CoA hydratase / 3-hydroxybutyryl-CoA epimerase: fadJ; 3-hydroxyacyl-CoA dehydrogenase / enoyl-CoA hydratase / 3-hydroxybutyryl-CoA epimerase / enoyl-CoA isomerase: fadB.
15) (S)-Hydroxydecanoyl-CoA <=> 3-Oxodecanoyl-CoA. Reaction R04743. No gene is listed for this step.
16) 3-Oxodecanoyl-CoA <=> Octanoyl-CoA + Acetyl-CoA. Octanoyl-CoA + Acetyl-CoA <=> CoA + 3-Oxodecanoyl-CoA (R03778, EC 2.3.1.16). Catalysed by acetyl-CoA acyltransferase: fadI, fadA.
17) Octanoyl-CoA <=> trans-Oct-2-enoyl-CoA. Octanoyl-CoA + FAD <=> trans-Oct-2-enoyl-CoA + FADH2 (R03777, EC 1.3.3.6, 1.3.99.-). Catalysed by acyl-CoA oxidase: DUT67_03650; acyl-CoA dehydrogenase: fadE.
18) trans-Oct-2-enoyl-CoA <=> (S)-3-Hydroxyoctanoyl-CoA. (S)-3-Hydroxyoctanoyl-CoA <=> trans-Oct-2-enoyl-CoA + H2O (R04746, EC 4.2.1.17). Catalysed by 3-hydroxyacyl-CoA dehydrogenase / enoyl-CoA hydratase / 3-hydroxybutyryl-CoA epimerase: fadJ; 3-hydroxyacyl-CoA dehydrogenase / enoyl-CoA hydratase / 3-hydroxybutyryl-CoA epimerase / enoyl-CoA isomerase: fadB.
19) (S)-3-Hydroxyoctanoyl-CoA <=> 3-Oxooctanoyl-CoA. (S)-3-Hydroxyoctanoyl-CoA + NAD+ <=> 3-Oxooctanoyl-CoA + NADH + H+ (R04745, EC 1.1.1.35). Catalysed by 3-hydroxyacyl-CoA dehydrogenase / enoyl-CoA hydratase / 3-hydroxybutyryl-CoA epimerase: fadJ; 3-hydroxyacyl-CoA dehydrogenase / enoyl-CoA hydratase / 3-hydroxybutyryl-CoA epimerase / enoyl-CoA isomerase: fadB.
20) 3-Oxooctanoyl-CoA <=> Hexanoyl-CoA + Acetyl-CoA. Hexanoyl-CoA + Acetyl-CoA <=> CoA + 3-Oxooctanoyl-CoA (R04747, EC 2.3.1.16). Catalysed by acetyl-CoA acyltransferase: fadI, fadA.
21) Hexanoyl-CoA <=> trans-Hex-2-enoyl-CoA. Hexanoyl-CoA + FAD <=> trans-Hex-2-enoyl-CoA + FADH2 (R04751, EC 1.3.3.6, 1.3.99.-). Catalysed by acyl-CoA oxidase: DUT67_03650; acyl-CoA dehydrogenase: fadE.
22) trans-Hex-2-enoyl-CoA <=> (S)-Hydroxyhexanoyl-CoA. (S)-Hydroxyhexanoyl-CoA <=> trans-Hex-2-enoyl-CoA + H2O (R04749, EC 4.2.1.17). Catalysed by 3-hydroxyacyl-CoA dehydrogenase / enoyl-CoA hydratase / 3-hydroxybutyryl-CoA epimerase: fadJ; 3-hydroxyacyl-CoA dehydrogenase / enoyl-CoA hydratase / 3-hydroxybutyryl-CoA epimerase / enoyl-CoA isomerase: fadB.
23) (S)-Hydroxyhexanoyl-CoA <=> 3-Oxohexanoyl-CoA. (S)-Hydroxyhexanoyl-CoA + NAD+ <=> 3-Oxohexanoyl-CoA + NADH + H+ (R04748, EC 1.1.1.35). Catalysed by 3-hydroxyacyl-CoA dehydrogenase / enoyl-CoA hydratase / 3-hydroxybutyryl-CoA epimerase: fadJ; 3-hydroxyacyl-CoA dehydrogenase / enoyl-CoA hydratase / 3-hydroxybutyryl-CoA epimerase / enoyl-CoA isomerase: fadB.
24) 3-Oxohexanoyl-CoA <=> Butanoyl-CoA + Acetyl-CoA. Acetyl-CoA + Butanoyl-CoA <=> CoA + 3-Oxohexanoyl-CoA (R01177, EC 2.3.1.16, 2.3.1.9). Catalysed by acetyl-CoA C-acetyltransferase: DUT67_15825; acetyl-CoA acyltransferase: fadI, fadA.
25) Butanoyl-CoA <=> Crotonoyl-CoA. Butanoyl-CoA + FAD <=> FADH2 + Crotonoyl-CoA (R01175, EC 1.3.3.6, 1.3.99.-). Catalysed by acyl-CoA oxidase: DUT67_03650; acyl-CoA dehydrogenase: fadE.
26) Crotonoyl-CoA <=> (S)-3-Hydroxybutanoyl-CoA. (S)-3-Hydroxybutanoyl-CoA <=> Crotonoyl-CoA + H2O (R03026, EC 4.2.1.17). Catalysed by 3-hydroxyacyl-CoA dehydrogenase / enoyl-CoA hydratase / 3-hydroxybutyryl-CoA epimerase: fadJ; 3-hydroxyacyl-CoA dehydrogenase / enoyl-CoA hydratase / 3-hydroxybutyryl-CoA epimerase / enoyl-CoA isomerase: fadB.
27) (S)-3-Hydroxybutanoyl-CoA <=> Acetoacetyl-CoA. (S)-3-Hydroxybutanoyl-CoA + NAD+ <=> Acetoacetyl-CoA + NADH + H+ (R01975, EC 1.1.1.35). Catalysed by 3-hydroxyacyl-CoA dehydrogenase / enoyl-CoA hydratase / 3-hydroxybutyryl-CoA epimerase: fadJ; 3-hydroxyacyl-CoA dehydrogenase / enoyl-CoA hydratase / 3-hydroxybutyryl-CoA epimerase / enoyl-CoA isomerase: fadB.
28) Acetoacetyl-CoA <=> Acetyl-CoA. 2 Acetyl-CoA <=> CoA + Acetoacetyl-CoA (R00238, EC 2.3.1.16, 2.3.1.9). Catalysed by acetyl-CoA C-acetyltransferase: DUT67_15825; acetyl-CoA acyltransferase: fadI, fadA.

Reaction sequence 3 (genes listed for only part of it)
1) GTP <=> Formamidopyrimidine nucleoside triphosphate. GTP + H2O <=> Formamidopyrimidine nucleoside triphosphate (R00428, EC 3.5.4.16). Catalysed by GTP cyclohydrolase IA: folE (DUT67_12745).
2) Formamidopyrimidine nucleoside triphosphate <=> 2,5-Diaminopyrimidine nucleoside triphosphate. Formamidopyrimidine nucleoside triphosphate + H2O <=> 2,5-Diaminopyrimidine nucleoside triphosphate + Formate (R05046, EC 3.5.4.16). Catalysed by GTP cyclohydrolase IA: folE.
3) 2,5-Diaminopyrimidine nucleoside triphosphate <=> 2,5-Diamino-6-(5'-triphosphoryl-3',4'-trihydroxy-2'-oxopentyl)-amino-4-oxopyrimidine (R05048, EC 3.5.4.16). Catalysed by GTP cyclohydrolase IA: folE.
4) 2,5-Diamino-6-(5'-triphosphoryl-3',4'-trihydroxy-2'-oxopentyl)-amino-4-oxopyrimidine <=> 7,8-Dihydroneopterin 3'-triphosphate. 7,8-Dihydroneopterin 3'-triphosphate + H2O <=> 2,5-Diamino-6-(5'-triphosphoryl-3',4'-trihydroxy-2'-oxopentyl)-amino-4-oxopyrimidine (R04639, EC 3.5.4.16). Catalysed by GTP cyclohydrolase IA: folE.
5) 7,8-Dihydroneopterin 3'-triphosphate <=> Dihydroneopterin phosphate. 7,8-Dihydroneopterin 3'-triphosphate + H2O <=> Dihydroneopterin phosphate + Diphosphate (R04638, EC 3.6.1.67). Catalysed by dihydroneopterin triphosphate diphosphatase: nudB (DUT67_12015).
6) Dihydroneopterin phosphate <=> 7,8-Dihydroneopterin. Reaction R04621. No gene is listed for this step.
Alternative to steps 5-6: 7,8-Dihydroneopterin 3'-triphosphate <=> 7,8-Dihydroneopterin. 7,8-Dihydroneopterin 3'-triphosphate + 3 H2O <=> 7,8-Dihydroneopterin + 3 Orthophosphate (R04620, EC 3.1.3.1). Catalysed by alkaline phosphatase: DUT67_01780.
7) 7,8-Dihydroneopterin <=> 6-(Hydroxymethyl)-7,8-dihydropterin. 7,8-Dihydroneopterin <=> Glycolaldehyde + 6-(Hydroxymethyl)-7,8-dihydropterin (R03504, EC 4.1.2.25). Catalysed by 7,8-dihydroneopterin aldolase/epimerase/oxygenase: folB (DUT67_04265).
8) 6-(Hydroxymethyl)-7,8-dihydropterin <=> 6-Hydroxymethyl-7,8-dihydropterin diphosphate. ATP + 6-(Hydroxymethyl)-7,8-dihydropterin <=> AMP + 6-Hydroxymethyl-7,8-dihydropterin diphosphate (R03503, EC 2.7.6.3). Catalysed by 2-amino-4-hydroxy-6-hydroxymethyldihydropteridine diphosphokinase: folK (DUT67_05820).
9) From the product of step 7: 6-(Hydroxymethyl)-7,8-dihydropterin <=> Dihydropteroate. 6-(Hydroxymethyl)-7,8-dihydropterin + 4-Aminobenzoate <=> Dihydropteroate + H2O (R03066, EC 2.5.1.15). Catalysed by dihydropteroate synthase: folP (DUT67_18930).
10) From the product of step 8: 6-Hydroxymethyl-7,8-dihydropterin diphosphate <=> Dihydropteroate. 6-Hydroxymethyl-7,8-dihydropterin diphosphate + 4-Aminobenzoate <=> Diphosphate + Dihydropteroate (R03067, EC 2.5.1.15). Catalysed by dihydropteroate synthase: folP.
11) Dihydropteroate <=> Dihydrofolate. ATP + Dihydropteroate + L-Glutamate <=> ADP + Orthophosphate + Dihydrofolate (R02237, EC 6.3.2.12, 6.3.2.17). Catalysed by dihydrofolate synthase / folylpolyglutamate synthase: folC (DUT67_07250).
12) Dihydrofolate <=> Tetrahydrofolate. Tetrahydrofolate + NAD+ <=> Dihydrofolate + NADH + H+ (R00936, EC 1.5.1.3). Catalysed by dihydrofolate reductase: folA (DUT67_03160); dihydromonapterin reductase / dihydrofolate reductase: folM (DUT67_09645). Alternatively: Tetrahydrofolate + NADP+ <=> Dihydrofolate + NADPH + H+ (R00939, EC 1.5.1.3). Catalysed by dihydrofolate reductase: folA; dihydromonapterin reductase / dihydrofolate reductase: folM.

Reaction sequence 4
1) Acetyl-CoA + Oxaloacetate <=> Citrate. Citrate + CoA <=> Acetyl-CoA + H2O + Oxaloacetate (R00351, EC 2.3.3.1). Catalysed by citrate synthase: DUT67_01825, DUT67_15420.
2) Citrate <=> Isocitrate. Citrate <=> cis-Aconitate + H2O (R01325, EC 4.2.1.3). Catalysed by aconitate hydratase 2 / 2-methylisocitrate dehydratase: acnB (DUT67_03610); aconitate hydratase A / 2-methylisocitrate dehydratase: acnA (DUT67_09225). Then: Isocitrate <=> cis-Aconitate + H2O (R01900, EC 4.2.1.3). Catalysed by aconitate hydratase 2 / 2-methylisocitrate dehydratase: acnB; aconitate hydratase A / 2-methylisocitrate dehydratase: acnA. Alternatively: Citrate <=> Isocitrate (R01324, EC 4.2.1.3). Catalysed by aconitate hydratase 2 / 2-methylisocitrate dehydratase: acnB; aconitate hydratase A / 2-methylisocitrate dehydratase: acnA.
3) Isocitrate <=> 2-Oxoglutarate. Isocitrate + NADP+ <=> Oxalosuccinate + NADPH + H+ (R01899, EC 1.1.1.42). Catalysed by isocitrate dehydrogenase: icd (DUT67_11745). Then: Oxalosuccinate <=> 2-Oxoglutarate + CO2 (R00268, EC 1.1.1.42). Catalysed by isocitrate dehydrogenase: icd. Alternatively: Isocitrate + NADP+ <=> 2-Oxoglutarate + CO2 + NADPH + H+ (R00267, EC 1.1.1.42). Catalysed by isocitrate dehydrogenase: icd.
4) 2-Oxoglutarate + Enzyme N6-(lipoyl)lysine => [Dihydrolipoyllysine-residue succinyltransferase] S-succinyldihydrolipoyllysine. 2-Oxoglutarate + Thiamin diphosphate <=> 3-Carboxy-1-hydroxypropyl-ThPP + CO2 (R00621, EC 1.2.4.2). Catalysed by 2-oxoglutarate dehydrogenase E1 component: sucA (DUT67_15395). Then: 3-Carboxy-1-hydroxypropyl-ThPP + Enzyme N6-(lipoyl)lysine <=> [Dihydrolipoyllysine-residue succinyltransferase] S-succinyldihydrolipoyllysine + Thiamin diphosphate (R03316, EC 1.2.4.2). Catalysed by 2-oxoglutarate dehydrogenase E1 component: sucA. Alternatively: 2-Oxoglutarate + Enzyme N6-(lipoyl)lysine <=> [Dihydrolipoyllysine-residue succinyltransferase] S-succinyldihydrolipoyllysine + CO2 (R01700, EC 1.2.4.2). Catalysed by 2-oxoglutarate dehydrogenase E1 component: sucA.
5) [Dihydrolipoyllysine-residue succinyltransferase] S-succinyldihydrolipoyllysine => Succinyl-CoA + Enzyme N6-(dihydrolipoyl)lysine. Succinyl-CoA + Enzyme N6-(dihydrolipoyl)lysine <=> CoA + [Dihydrolipoyllysine-residue succinyltransferase] S-succinyldihydrolipoyllysine (R02570, EC 2.3.1.61). Catalysed by 2-oxoglutarate dehydrogenase E2 component (dihydrolipoamide succinyltransferase): odhB (DUT67_15390).
6) Enzyme N6-(dihydrolipoyl)lysine <=> Enzyme N6-(lipoyl)lysine. Enzyme N6-(dihydrolipoyl)lysine + NAD+ <=> Enzyme N6-(lipoyl)lysine + NADH + H+ (R07618, EC 1.8.1.4). Catalysed by dihydrolipoyl dehydrogenase: lpdA (DUT67_03550).
7) Succinyl-CoA <=> Succinate. ATP + Succinate + CoA <=> ADP + Orthophosphate + Succinyl-CoA (R00405, EC 6.2.1.5). Catalysed by succinyl-CoA synthetase alpha subunit: sucD (DUT67_15380); succinyl-CoA synthetase beta subunit: sucC (DUT67_15385).
8) Succinate <=> Fumarate. Quinone + Succinate <=> Hydroquinone + Fumarate (R02164, EC 1.3.5.1). Catalysed by succinate dehydrogenase flavoprotein subunit: sdhA (DUT67_15405); succinate dehydrogenase iron-sulfur subunit: DUT67_15400; succinate dehydrogenase cytochrome b subunit: sdhC (DUT67_15415); succinate dehydrogenase membrane anchor subunit: sdhD (DUT67_15410); succinate dehydrogenase flavoprotein subunit: frdA (DUT67_02620); succinate dehydrogenase iron-sulfur subunit: DUT67_02615; succinate dehydrogenase subunit C: frdC (DUT67_02610); succinate dehydrogenase subunit D: frdD (DUT67_02605).
9) Fumarate <=> (S)-Malate. (S)-Malate <=> Fumarate + H2O (R01082, EC 4.2.1.2). Catalysed by fumarate hydratase, class I: fumA (DUT67_17820); fumarate hydratase, class II: fumC (DUT67_10860).
10) (S)-Malate <=> Oxaloacetate. (S)-Malate + NAD+ <=> Oxaloacetate + NADH + H+ (R00342, EC 1.1.1.37). Catalysed by malate dehydrogenase: mdh (DUT67_19000). Alternatively: (S)-Malate + Quinone <=> Oxaloacetate + Hydroquinone (R00361, EC 1.1.5.4). Catalysed by malate dehydrogenase (quinone): mqo (DUT67_07115).

Reaction sequence 5
1) 5-Phospho-alpha-D-ribose 1-diphosphate + L-Glutamine <=> 5-Phosphoribosylamine. 5-Phosphoribosylamine + Diphosphate + L-Glutamate <=> L-Glutamine + 5-Phospho-alpha-D-ribose 1-diphosphate + H2O (R01072, EC 2.4.2.14). Catalysed by amidophosphoribosyltransferase: purF (DUT67_07265).
2) 5-Phosphoribosylamine <=> 5'-Phosphoribosylglycinamide. ATP + 5-Phosphoribosylamine + Glycine <=> ADP + Orthophosphate + 5'-Phosphoribosylglycinamide (R04144, EC 6.3.4.13). Catalysed by phosphoribosylamine---glycine ligase: purD (DUT67_20770).
3) 5'-Phosphoribosylglycinamide <=> 5'-Phosphoribosyl-N-formylglycinamide. 10-Formyltetrahydrofolate + 5'-Phosphoribosylglycinamide <=> Tetrahydrofolate + 5'-Phosphoribosyl-N-formylglycinamide (R04325, EC 2.1.2.2). Catalysed by phosphoribosylglycinamide formyltransferase 1: purN (DUT67_15990). Alternatively: Formate + ATP + 5'-Phosphoribosylglycinamide <=> ADP + Orthophosphate + 5'-Phosphoribosyl-N-formylglycinamide (R06974, EC 6.3.1.21). Catalysed by phosphoribosylglycinamide formyltransferase 2: purT (DUT67_11925).
4) 5'-Phosphoribosyl-N-formylglycinamide <=> 2-(Formamido)-N1-(5'-phosphoribosyl)acetamidine. ATP + 5'-Phosphoribosyl-N-formylglycinamide + L-Glutamine + H2O <=> ADP + Orthophosphate + 2-(Formamido)-N1-(5'-phosphoribosyl)acetamidine + L-Glutamate (R04463, EC 6.3.5.3). Catalysed by phosphoribosylformylglycinamidine synthase: purL (DUT67_06170).
5) 2-(Formamido)-N1-(5'-phosphoribosyl)acetamidine <=> Aminoimidazole ribotide. ATP + 2-(Formamido)-N1-(5'-phosphoribosyl)acetamidine <=> ADP + Orthophosphate + Aminoimidazole ribotide (R04208, EC 6.3.3.1). Catalysed by phosphoribosylformylglycinamidine cyclo-ligase: purM (DUT67_15985).
6) Aminoimidazole ribotide <=> 5-Carboxyamino-1-(5-phospho-D-ribosyl)imidazole. ATP + Aminoimidazole ribotide + HCO3- <=> ADP + Orthophosphate + 5-Carboxyamino-1-(5-phospho-D-ribosyl)imidazole (R07404, EC 6.3.4.18). Catalysed by 5-(carboxyamino)imidazole ribonucleotide synthase: purK (DUT67_06745).
7) 5-Carboxyamino-1-(5-phospho-D-ribosyl)imidazole <=> 1-(5-Phospho-D-ribosyl)-5-amino-4-imidazolecarboxylate (R07405, EC 5.4.99.18). Catalysed by 5-(carboxyamino)imidazole ribonucleotide mutase: purE (DUT67_06750).
8) 1-(5-Phospho-D-ribosyl)-5-amino-4-imidazolecarboxylate <=> 1-(5'-Phosphoribosyl)-5-amino-4-(N-succinocarboxamide)-imidazole. ATP + 1-(5-Phospho-D-ribosyl)-5-amino-4-imidazolecarboxylate + L-Aspartate <=> ADP + Orthophosphate + 1-(5'-Phosphoribosyl)-5-amino-4-(N-succinocarboxamide)-imidazole (R04591, EC 6.3.2.6). Catalysed by phosphoribosylaminoimidazole-succinocarboxamide synthase: purC (DUT67_15920).
9) 1-(5'-Phosphoribosyl)-5-amino-4-(N-succinocarboxamide)-imidazole <=> 1-(5'-Phosphoribosyl)-5-amino-4-imidazolecarboxamide. 1-(5'-Phosphoribosyl)-5-amino-4-(N-succinocarboxamide)-imidazole <=> Fumarate + 1-(5'-Phosphoribosyl)-5-amino-4-imidazolecarboxamide (R04559, EC 4.3.2.2). Catalysed by adenylosuccinate lyase: purB (DUT67_11770).
10) 1-(5'-Phosphoribosyl)-5-amino-4-imidazolecarboxamide <=> 1-(5'-Phosphoribosyl)-5-formamido-4-imidazolecarboxamide. 10-Formyltetrahydrofolate + 1-(5'-Phosphoribosyl)-5-amino-4-imidazolecarboxamide <=> Tetrahydrofolate + 1-(5'-Phosphoribosyl)-5-formamido-4-imidazolecarboxamide (R04560, EC 2.1.2.3). Catalysed by phosphoribosylaminoimidazolecarboxamide formyltransferase / IMP cyclohydrolase: purH (DUT67_20765).

Name of this pathway: Metabolic pathways - Pectobacterium peruviense
KEGG pathway ppeu01100
Class: Pathway map
